One subsystem of Generated from BioCyc Pathway/Genome Database (bernardnguyen/RetSynth), a genome-scale metabolic model of an organism or community that the file does not name: 3 reactions and 5 genes.

- 4-oxo-4-(3-pyridyl)-butanoate + H2O + an oxidized electron acceptor => 6-hydroxy-3-succinoyl-pyridine + a reduced electron acceptor in the CCO-CYTOSOL. RXN-13082 (EC 1.5.99.-), encoded by PPS_4077 and G-43963 and PPS_4078.
- (S)-nicotine + an oxidized electron acceptor => N-methylmyosmine + a reduced electron acceptor in the CCO-CYTOSOL. nicotine dehydrogenase (EC 1.3.99.-), encoded by (PPS_4081) or (PPS_0381).
- N-methylmyosmine + H2O => pseudooxynicotine in the CCO-CYTOSOL. RXN-13077, no gene assigned.

Subsystem: nicotine degradation II (pyrrolidine pathway)